Glyoxylate and dicarboxylate metabolism in Flavonifractor plautii
Subsystem of 292800.0 (lanl/friendlyNets), a genome-scale metabolic model of Flavonifractor plautii. It holds 4 reactions and 6 genes.
The model file names no subsystems; reactions are grouped by the subsystem or pathway that their identifiers have in BiGG, VMH, KEGG or MetaCyc, so a group may be only a fragment of its pathway.

1. (R)-Glycerate:NAD+ oxidoreductase (rxn01280_c0), EC 1.1.1.60
   Glycerate + NAD <-> Tartronate semialdehyde + NADH + H+  (cytosol)
   Genes: UQT50186.1

2. (R)-Glycerate:NADP+ oxidoreductase (rxn01281_c0), EC 1.1.1.60
   NADP + Glycerate <-> NADPH + H+ + Tartronate semialdehyde  (cytosol)
   Genes: UQT50186.1

3. (R,R)-tartrate hydro-lyase (oxaloacetate-forming) (rxn00245_c0), EC 4.2.1.32
   Tartrate -> H2O + Oxaloacetate  (cytosol)
   Genes: UQT49278.1

4. 4-hydroxy-2-oxoglutarate glyoxylate-lyase (pyruvate-forming) (rxn00328_c0), EC 4.1.3.16, 4.1.3.42
   4-Hydroxy-2-oxoglutarate <-> Pyruvate + Glyoxalate  (cytosol)
   Genes: (UQT49718.1 or UQT49644.1 or UQT50878.1 or UQT49719.1) and (UQT49718.1 or UQT49644.1 or UQT50878.1 or UQT49719.1)